AGORA 1.03 Bacteroides pyogenes DSM20611: NAD metabolism
Organism: Bacteroides pyogenes DSM20611
19 reactions and 15 genes.

reaction | equation | compartment | EC | gene rule | PMID
ASPO1: L-aspartate oxidase | L-aspartate(1-) + H2O + O2 -> Hydrogen peroxide + Ammonium + Oxaloacetate | cytosol | 1.4.3.16, 1.4.3.2 | g.207059.CDS.1417 | -
ASPO5: L-aspartate oxidase | L-aspartate(1-) + Fumarate -> H+ + Iminoaspartate + Succinate | cytosol | 1.5.99 | - | -
QULNS: quinolinate synthase | Dihydroxyacetone phosphate + Iminoaspartate -> 2 H2O + phosphate + quinolinate(2-) | cytosol | 2.5.1.72 | g.207059.CDS.66 | -
NNDPR: Nicotinate-Nucleotide Diphosphorylase (Carboxylating) | 2 H+ + 5-Phospho-alpha-D-ribose 1-diphosphate + quinolinate(2-) -> CO2 + Nicotinate D-ribonucleotide + Diphosphate | cytosol | 2.4.2.19 | g.207059.CDS.2885 or g.207059.CDS.366 | -
NNATr: Nicotinate-Nucleotide Adenylyltransferase | ATP + H+ + Nicotinate D-ribonucleotide -> Deamino-NAD+ + Diphosphate | cytosol | 2.7.7.1, 2.7.7.18 | g.207059.CDS.1583 or g.207059.CDS.1583 | -
NADS1: NAD synthase (nh3) | ATP + Deamino-NAD+ + Ammonium -> AMP + H+ + NAD+ + Diphosphate | cytosol | 6.3.1.5, 6.3.5.1 | g.207059.CDS.516 | -
NADS2: NAD Synthase (Glutamine-Hydrolysing) | ATP + Deamino-NAD+ + L-glutamine + H2O -> AMP + L-glutamate(1-) + H+ + NAD+ + Diphosphate | cytosol | 6.3.5.1 | g.207059.CDS.516 | -
NNDMBRT: Nicotinate-nucleotide dimethylbenzimidazole phosphoribosyltransferase | 5,6-Dimethylbenzimidazole + Nicotinate D-ribonucleotide -> N1-(5-Phospho-alpha-D-ribosyl)-5,6-dimethylbenzimidazole + H+ + Nicotinate | cytosol | 2.4.2.21 | g.207059.CDS.1903 | -
NAPRT: NAPRTase | H+ + Nicotinate + 5-Phospho-alpha-D-ribose 1-diphosphate -> Nicotinate D-ribonucleotide + Diphosphate | cytosol | 2.4.2.11 | g.207059.CDS.300 | -
NT5C: Nicotinate D-Ribonucleotide Phosphohydrolase | H2O + Nicotinate D-ribonucleotide -> Nicotinate D-ribonucleoside + phosphate | cytosol | 3.1.3.-, 3.1.3.5 | g.207059.CDS.2140 or g.207059.CDS.1596 or g.207059.CDS.1146 | -
NP1_r: nucleotide phosphatase | H+ + Nicotinate + alpha-D-Ribose 1-phosphate <-> Nicotinate D-ribonucleoside + phosphate | cytosol | 2.4.2.1 | g.207059.CDS.293 or g.207059.CDS.1510 | -
ASPO6: L-aspartate oxidase | L-aspartate(1-) + O2 -> Hydrogen peroxide + H+ + Iminoaspartate | cytosol | 1.4.3.16 | g.207059.CDS.1417 | -
NADK: NAD Kinase | ATP + NAD+ -> ADP + H+ + NADP+ | cytosol | 2.7.1.23 | g.207059.CDS.1716 | -
NADK2: NAD kinase (dTTP) | dTTP + NAD+ -> dTDP + H+ + NADP+ | cytosol | 2.7.1.23 | g.207059.CDS.1716 | -
NADN: NAD Nucleosidase | H2O + NAD+ -> ADPribose + H+ + Nicotinamide | cytosol | 3.2.2.5, 3.2.2.6, 3.5.1.- | - | -
NNAM: nicotinamidase | H2O + Nicotinamide -> Nicotinate + Ammonium | cytosol | 3.5.1.19 | - | -
PNP: Purine-Nucleoside Phosphorylase | phosphate + N-Ribosylnicotinamide <-> H+ + Nicotinamide + alpha-D-Ribose 1-phosphate | cytosol | 2.4.2, 2.4.2.1 | g.207059.CDS.293 or g.207059.CDS.1510 | -
NMNAT: nicotinamide-nucleotide adenylyltransferase | ATP + H+ + NMN -> NAD+ + Diphosphate | cytosol | 2.7.7.1, 2.7.7.18 | g.207059.CDS.1583 | -
NMNPH: NMN phosphatase | ADP + H+ + NMN -> ATP + N-Ribosylnicotinamide | cytosol | - | g.207059.CDS.2542 | -

Genes: g.207059.CDS.1417, g.207059.CDS.1716, g.207059.CDS.516, g.207059.CDS.300, g.207059.CDS.1583, g.207059.CDS.2542, g.207059.CDS.1903, g.207059.CDS.2885, g.207059.CDS.366, g.207059.CDS.293, g.207059.CDS.1510, g.207059.CDS.2140, g.207059.CDS.1596, g.207059.CDS.1146, g.207059.CDS.66